One subsystem of Roseibacterium-elongatum (paromita98/RECONSTRUCTION-OF-GENOME-SCALE-METABOLIC-MODEL), a genome-scale metabolic model of Roseicyclus elongatus: 7 reactions.

reaction | equation | compartment | EC | gene rule | PMID
glycerol-3-phosphate dehydrogenase (menaquinone 7) | Glycerol-3-phosphate + Menaquinone 7 -> Glycerone-phosphate + mql7 | cytosol | 1.1.5.3 | - | -
sn-glycerol 3-phosphate:ubiquinone-8 oxidoreductase | Glycerol-3-phosphate + Ubiquinone-8 -> Glycerone-phosphate + Ubiquinol-8 | cytosol | 1.1.5.3 | - | -
glycerol-3-phosphate dehydrogenase (menaquinone-8) | Glycerol-3-phosphate + Menaquinone 8 -> Glycerone-phosphate + Menaquinol 8 | cytosol | 1.1.5.3 | - | -
anaerobic glycerol-3-phosphate dehydrogenase | Glycerol-3-phosphate + 2-Demethylmenaquinone 8 -> Glycerone-phosphate + 2-Demethylmenaquinol 8 | cytosol | 1.1.5.3 | - | -
glycerol-3-phosphate dehydrogenase (methylmenaquinone 7) | Glycerol-3-phosphate + methylmenaquinone 7 -> Glycerone-phosphate + methymenaquinol 7 | cytosol | 1.1.5.3 | - | -
sn-glycerol 3-phosphate:ubiquinone oxidoreductase | Glycerol-3-phosphate + Q -> Glycerone-phosphate + QH2 | cytosol | 1.1.5.3 | - | -
sn-glycerol 3-phosphate:quinone oxidoreductase | Glycerol-3-phosphate + Chinone -> Glycerone-phosphate + Quinol | cytosol | 1.1.5.3 | - | -

Subsystem: glycerol-3-phosphate to cytochrome bo oxidase electron transfer